Pentose phosphate pathway in an organism or community that the file does not name
Subsystem of P2_G9 (Mvgnu/glyclact), a genome-scale metabolic model of an organism or community that the file does not name. It holds 15 reactions and 18 genes.
The model file names no subsystems; reactions are grouped by the subsystem or pathway that their identifiers have in BiGG, VMH, KEGG or MetaCyc, so a group may be only a fragment of its pathway.

1. G6PDH1, EC 1.1.1.363, 1.1.1.388
   D-Glucose 6-phosphate + NAD+ => 6-phospho-D-glucono-1,5-lactone + H+ + NADH  (cytosol)
   Rhea 38215, 38216; KEGG R10520; MetaNetX MNXR99906

2. Glucose 6-phosphate dehydrogenase (G6PDH2r), EC 1.1.1.363, 1.1.1.49
   D-Glucose 6-phosphate + NADP+ <=> 6-phospho-D-glucono-1,5-lactone + H+ + NADPH  (cytosol)
   Genes: KEHDBFFF_01117
   Rhea 15841, 15842; KEGG R00835; MetaNetX MNXR99907

3. 6-phosphogluconolactonase (PGL), EC 3.1.1.31
   6-phospho-D-glucono-1,5-lactone + H2O => 6-Phospho-D-gluconate + H+  (cytosol)
   Genes: KEHDBFFF_00465
   Rhea 12556, 12557; KEGG R02035; MetaNetX MNXR102539

4. 6-phosphogluconate dehydratase (EDD), EC 4.2.1.12
   6-Phospho-D-gluconate => 2-Dehydro-3-deoxy-D-gluconate 6-phosphate + H2O  (cytosol)
   Genes: KEHDBFFF_01118
   Rhea 17277, 17278; KEGG R02036; MetaNetX MNXR97898

5. 2-dehydro-3-deoxy-phosphogluconate aldolase (EDA), EC 4.1.2.14, 4.1.2.55
   2-Dehydro-3-deoxy-D-gluconate 6-phosphate => Glyceraldehyde 3-phosphate + Pyruvate  (cytosol)
   Genes: KEHDBFFF_01119
   Rhea 17089, 17090; KEGG R05605; MetaNetX MNXR97897

6. Transaldolase (TALA), EC 2.2.1.2
   Glyceraldehyde 3-phosphate + Sedoheptulose 7-phosphate <=> D-Erythrose 4-phosphate + D-Fructose 6-phosphate  (cytosol)
   Genes: KEHDBFFF_01875
   Rhea 17053, 17054; KEGG R01827; MetaNetX MNXR104715

7. Sedoheptulose 1,7-bisphosphate D-glyceraldehyde-3-phosphate-lyase (FBA3), EC 4.1.2.13
   Sedoheptulose 1,7-bisphosphate <=> Dihydroxyacetone phosphate + D-Erythrose 4-phosphate  (cytosol)
   Genes: KEHDBFFF_01730
   Rhea 30167, 30168; KEGG R01829; MetaNetX MNXR99461

8. Transketolase (TKT2), EC 2.2.1.1
   D-Erythrose 4-phosphate + D-Xylulose 5-phosphate <=> D-Fructose 6-phosphate + Glyceraldehyde 3-phosphate  (cytosol)
   Genes: KEHDBFFF_00273 or KEHDBFFF_01734 or KEHDBFFF_03024 or KEHDBFFF_03025 or KEHDBFFF_03842 or (KEHDBFFF_00272 and KEHDBFFF_00273)
   Rhea 27626, 27627; KEGG R01830; MetaNetX MNXR104869

9. Transketolase (TKT1), EC 2.2.1.1
   Alpha-D-Ribose 5-phosphate + D-Xylulose 5-phosphate <=> Glyceraldehyde 3-phosphate + Sedoheptulose 7-phosphate  (cytosol)
   Genes: KEHDBFFF_00273 or KEHDBFFF_01734 or KEHDBFFF_03024 or KEHDBFFF_03025 or KEHDBFFF_03842 or (KEHDBFFF_00272 and KEHDBFFF_00273)
   MetaNetX MNXR104868

10. Phosphofructokinase (s7p) (PFK_3), EC 2.7.1.11
   ATP + Sedoheptulose 7-phosphate => ADP + H+ + Sedoheptulose 1,7-bisphosphate  (cytosol)
   Genes: KEHDBFFF_04453
   Rhea 31443, 31444; KEGG R01843; MetaNetX MNXR102510

11. Sedoheptulose-bisphosphatase (SBP), EC 3.1.3.11, 3.1.3.37
   H2O + Sedoheptulose 1,7-bisphosphate => Phosphate + Sedoheptulose 7-phosphate  (cytosol)
   Rhea 17461, 17462; KEGG R01845; MetaNetX MNXR104279

12. Phosphogluconate dehydrogenase (GND), EC 1.1.1.351, 1.1.1.44
   6-Phospho-D-gluconate + NADP+ => CO2 + NADPH + D-Ribulose 5-phosphate  (cytosol)
   Genes: KEHDBFFF_01994
   Rhea 10116, 10117; KEGG R01528; MetaNetX MNXR100389

13. Ribulose 5-phosphate 3-epimerase (RPE), EC 5.1.3.1
   D-Ribulose 5-phosphate <=> D-Xylulose 5-phosphate  (cytosol)
   Genes: KEHDBFFF_01551
   Rhea 13677, 13678; KEGG R01529; MetaNetX MNXR104083

14. Phosphoketolase (xylulose-5-phosphate utilizing) (PKETX)
   Phosphate + D-Xylulose 5-phosphate => Acetyl phosphate + Glyceraldehyde 3-phosphate + H2O  (cytosol)

15. Ribose-5-phosphate isomerase (RPI), EC 5.3.1.6
   Alpha-D-Ribose 5-phosphate <=> D-Ribulose 5-phosphate  (cytosol)
   Genes: KEHDBFFF_01725 or KEHDBFFF_02152 or KEHDBFFF_04222
   MetaNetX MNXR104084

Genes: KEHDBFFF_01119, KEHDBFFF_01118, KEHDBFFF_01730, KEHDBFFF_01117, KEHDBFFF_01994, KEHDBFFF_04453, KEHDBFFF_00465, KEHDBFFF_01551, KEHDBFFF_01725, KEHDBFFF_02152, KEHDBFFF_04222, KEHDBFFF_01875, KEHDBFFF_00273, KEHDBFFF_01734, KEHDBFFF_03024, KEHDBFFF_03025, KEHDBFFF_03842, KEHDBFFF_00272